KBase model GCF_000018105.1: Pantothenate and CoA biosynthesis
Organism: Acaryochloris marina MBIC11017
12 reactions and 9 genes.
The model file names no subsystems; reactions are grouped by the subsystem or pathway that their identifiers have in BiGG, VMH, KEGG or MetaCyc, so a group may be only a fragment of its pathway.

reaction | equation | compartment | EC | gene rule | PMID
rxn12510_c0: ATP:pantothenate 4'-phosphotransferase | ATP + PAN ⇌ ADP + H+ + 4-phosphopantothenate | cytosol | 2.7.1.33 | AM1_RS05140 | -
rxn09177_c0: (R)-4'-Phosphopantothenate:L-cysteine ligase | CTP + L-Cysteine + 4-phosphopantothenate → PPi + CMP + 2 H+ + (R)-4'-Phosphopantothenoyl-L-cysteine | cytosol | 6.3.2.5 | AM1_RS00490 | -
rxn02341_c0: N-[(R)-4'-Phosphopantothenoyl]-L-cysteine carboxy-lyase | H+ + (R)-4'-Phosphopantothenoyl-L-cysteine → CO2 + Phosphopantetheine | cytosol | 4.1.1.36 | AM1_RS00490 | -
rxn02175_c0: ATP:pantetheine-4'-phosphate adenylyltransferase | ATP + Phosphopantetheine ⇌ PPi + Dephospho-CoA | cytosol | 2.7.7.3 | AM1_RS18430 | -
rxn00100_c0: ATP:dephospho-CoA 3'-phosphotransferase | ATP + Dephospho-CoA → ADP + CoA + H+ | cytosol | 2.7.1.24 | AM1_RS12535 | -
rxn06022_c0: [Acyl-carrier-protein] 4'-pantetheine-phosphohydrolase | H2O + ACP ⇌ 2 H+ + Phosphopantetheine + apo-ACP | cytosol | 3.1.4.14 | AM1_RS09460 | -
rxn06023_c0: CoA:apo-[acyl-carrier-protein] pantetheinephosphotransferase | CoA + apo-ACP ⇌ Adenosine 3-5-bisphosphate + ACP | cytosol | 2.7.8.-, 2.7.8.7 | AM1_RS29840 | -
rxn12512_c0: (R)-4'-Phosphopantothenate:L-cysteine ligase | ATP + L-Cysteine + 4-phosphopantothenate → PPi + AMP + 2 H+ + (R)-4'-Phosphopantothenoyl-L-cysteine | cytosol | 6.3.2.5, 6.3.2.51 | AM1_RS00490 | -
rxn01790_c0: (R)-Pantoate:NADP+ 2-oxidoreductase | NADP + Pantoate ⇌ NADPH + H+ + 2-Dehydropantoate | cytosol | 1.1.1.169 | AM1_RS25135 | -
rxn00912_c0: 5,10-Methylenetetrahydrofolate:3-methyl-2-oxobutanoate hydroxymethyltransferase | H2O + 3-Methyl-2-oxobutanoate + 5-10-Methylenetetrahydrofolate ⇌ Tetrahydrofolate + 2-Dehydropantoate | cytosol | 2.1.2.11 | AM1_RS09170 | -
rxn02186_c0: 2,3-Dihydroxy-3-methylbutanoate:NADP+ oxidoreductase (isomerizing) | NADPH + H+ + ALCTT ⇌ NADP + 2,3-Dihydroxy-isovalerate | cytosol | 1.1.1.86 | AM1_RS25135 | -
rxn00898_c0: 2,3-Dihydroxy-3-methylbutanoate hydro-lyase | 2,3-Dihydroxy-isovalerate → H2O + 3-Methyl-2-oxobutanoate | cytosol | 4.2.1.9 | AM1_RS14285 | -

Genes: AM1_RS00490, AM1_RS14285, AM1_RS12535, AM1_RS18430, AM1_RS09460, AM1_RS29840, AM1_RS05140, AM1_RS25135, AM1_RS09170